One subsystem of EMBL GEMs Bacillus clausii KSM K16, a genome-scale metabolic model of Bacillus clausii KSM K16: 37 reactions and 15 genes.
The model file names no subsystems; reactions are grouped by the subsystem or pathway that their identifiers have in BiGG, VMH, KEGG or MetaCyc, so a group may be only a fragment of its pathway.

reaction | equation | compartment | EC | gene rule | PMID
Acyl-CoA dehydrogenase (octanoyl-CoA) | FAD + Octanoyl-CoA (n-C8:0CoA) <=> FADH2 + Trans-Oct-2-enoyl-CoA | cytosol | 1.3.99.3 | - | -
3-hydroxyacyl-CoA dehydratase (3-hydroxyoctanoyl-CoA) | (S)-3-Hydroxyoctanoyl-CoA <=> H2O + Trans-Oct-2-enoyl-CoA | cytosol | 4.2.1.74 | WP_011246353.1 or WP_011247514.1 | -
3-cis-2-trans-enoyl-CoA isomerase | Tetradecenoyl-CoA (n-C14:1CoA) <=> Trans-Tetradec-2-enoyl-CoA | cytosol | 5.3.3.8 | WP_011248371.1 | -
3-hydroxyacyl-CoA dehydratase (3-hydroxytetradecanoyl-CoA) | (S)-3-Hydroxytetradecanoyl-CoA <=> H2O + Trans-Tetradec-2-enoyl-CoA | cytosol | 4.2.1.74 | WP_011246353.1 or WP_011247514.1 | -
3-cis-2-trans-enoyl-CoA isomerase | Hexadecenoyl-CoA (n-C16:1CoA) <=> Trans-Hexadec-2-enoyl-CoA | cytosol | 5.3.3.8 | WP_011248371.1 | -
3-hydroxyacyl-CoA dehydratase (3-hydroxyhexadecanoyl-CoA) | (S)-3-Hydroxyhexadecanoyl-CoA <=> H2O + Trans-Hexadec-2-enoyl-CoA | cytosol | 4.2.1.74 | WP_011246353.1 or WP_011247514.1 | -
3-cis-2-trans-enoyl-CoA isomerase | Octadecenoyl-CoA (n-C18:1CoA) <=> Trans-Octadec-2-enoyl-CoA | cytosol | 5.3.3.8 | WP_011248371.1 | -
Acetyl-CoA C-acetyltransferase | 2 Acetyl-CoA <=> Acetoacetyl-CoA + CoA | cytosol | 2.3.1.9 | WP_011245206.1 or WP_011248455.1 or WP_050749003.1 | -
3-hydroxyacyl-CoA dehydrogenase (acetoacetyl-CoA) | Acetoacetyl-CoA + H+ + NADH <=> (S)-3-Hydroxybutanoyl-CoA + NAD+ | cytosol | 1.1.1.35 | WP_011248724.1 | -
3-hydroxyacyl-CoA dehydrogenase (acetoacetyl-CoA) | (S)-3-Hydroxybutanoyl-CoA + NAD+ => Acetoacetyl-CoA + H+ + NADH | cytosol | 1.1.1.35 | WP_011248371.1 | -
Acetyl-CoA C-acyltransferase (butanoyl-CoA) (r) | Acetyl-CoA + Butanoyl-CoA <=> 3-Oxohexanoyl-CoA + CoA | cytosol | 2.3.1.9 | WP_011245206.1 or WP_035202723.1 | -
3-hydroxyacyl-CoA dehydrogenase (3-oxohexanoyl-CoA) | 3-Oxohexanoyl-CoA + H+ + NADH <=> (S)-3-Hydroxyhexanoyl-CoA + NAD+ | cytosol | 1.1.1.35 | WP_011247832.1 or WP_011248724.1 | -
3-hydroxyacyl-CoA dehydratase (3-hydroxyhexanoyl-CoA) | (S)-3-Hydroxyhexanoyl-CoA <=> H2O + Trans-Hex-2-enoyl-CoA | cytosol | 4.2.1.74 | WP_011246353.1 or WP_011247514.1 | -
3-hydroxyacyl-CoA dehydrogenase (3-oxohexanoyl-CoA) | (S)-3-Hydroxyhexanoyl-CoA + NAD+ => 3-Oxohexanoyl-CoA + H+ + NADH | cytosol | 1.1.1.35 | WP_011248371.1 | -
Acetyl-CoA C-acyltransferase (hexanoyl-CoA) (r) | Acetyl-CoA + Hexanoyl-CoA (n-C6:0CoA) <=> 3-Oxooctanoyl-CoA + CoA | cytosol | 2.3.1.9 | WP_011245206.1 or WP_035202723.1 | -
3-hydroxyacyl-CoA dehydrogenase (3-oxooctanoyl-CoA) | 3-Oxooctanoyl-CoA + H+ + NADH <=> (S)-3-Hydroxyoctanoyl-CoA + NAD+ | cytosol | 1.1.1.35 | WP_011247832.1 or WP_011248724.1 | -
3-hydroxyacyl-CoA dehydrogenase (3-oxooctanoyl-CoA) | (S)-3-Hydroxyoctanoyl-CoA + NAD+ => 3-Oxooctanoyl-CoA + H+ + NADH | cytosol | 1.1.1.35 | WP_011248371.1 | -
Acetyl-CoA C-acyltransferase (octanoyl-CoA) (r) | Acetyl-CoA + Octanoyl-CoA (n-C8:0CoA) <=> 3-Oxodecanoyl-CoA + CoA | cytosol | 2.3.1.9 | WP_011245206.1 or WP_035202723.1 | -
3-hydroxyacyl-CoA dehydrogenase (3-oxodecanoyl-CoA) | 3-Oxodecanoyl-CoA + H+ + NADH <=> (S)-3-Hydroxydecanoyl-CoA + NAD+ | cytosol | 1.1.1.35 | WP_011247832.1 or WP_011248724.1 | -
3-hydroxyacyl-CoA dehydratase (3-hydroxydecanoyl-CoA) | (S)-3-Hydroxydecanoyl-CoA <=> Trans-Dec-2-enoyl-CoA + H2O | cytosol | 4.2.1.74 | WP_011246353.1 or WP_011247514.1 | -
Acyl-CoA dehydrogenase (decanoyl-CoA) | Decanoyl-CoA (n-C10:0CoA) + FAD <=> Trans-Dec-2-enoyl-CoA + FADH2 | cytosol | 1.3.99.3 | - | -
3-hydroxyacyl-CoA dehydrogenase (3-oxodecanoyl-CoA) | (S)-3-Hydroxydecanoyl-CoA + NAD+ => 3-Oxodecanoyl-CoA + H+ + NADH | cytosol | 1.1.1.35 | WP_011248371.1 | -
Acetyl-CoA C-acyltransferase (decanoyl-CoA) (r) | 3-Oxododecanoyl-CoA + CoA => Acetyl-CoA + Decanoyl-CoA (n-C10:0CoA) | cytosol | 2.3.1.9 | WP_011245206.1 | -
Acetyl-CoA C-acyltransferase (dodecanoyl-CoA) (r) | Acetyl-CoA + Dodecanoyl-CoA (n-C12:0CoA) <=> 3-Oxotetradecanoyl-CoA + CoA | cytosol | 2.3.1.9 | WP_011245206.1 | -
3-hydroxyacyl-CoA dehydrogenase (3-oxotetradecanoyl-CoA) | 3-Oxotetradecanoyl-CoA + H+ + NADH <=> (S)-3-Hydroxytetradecanoyl-CoA + NAD+ | cytosol | 1.1.1.35 | WP_011247832.1 or WP_011248724.1 | -
3-hydroxyacyl-CoA dehydrogenase (3-oxotetradecanoyl-CoA) | (S)-3-Hydroxytetradecanoyl-CoA + NAD+ => 3-Oxotetradecanoyl-CoA + H+ + NADH | cytosol | 1.1.1.35 | WP_011248371.1 | -
Acetyl-CoA C-acyltransferase (tetradecanoyl-CoA) (r) | Acetyl-CoA + Tetradecanoyl-CoA (n-C14:0CoA) <=> 3-Oxohexadecanoyl-CoA + CoA | cytosol | 2.3.1.9 | WP_011245206.1 or WP_035202723.1 | -
3-hydroxyacyl-CoA dehydrogenase (3-oxohexadecanoyl-CoA) | 3-Oxohexadecanoyl-CoA + H+ + NADH <=> (S)-3-Hydroxyhexadecanoyl-CoA + NAD+ | cytosol | 1.1.1.35 | WP_011247832.1 or WP_011248724.1 | -
3-hydroxyacyl-CoA dehydrogenase (3-oxohexadecanoyl-CoA) | (S)-3-Hydroxyhexadecanoyl-CoA + NAD+ => 3-Oxohexadecanoyl-CoA + H+ + NADH | cytosol | 1.1.1.35 | WP_011248371.1 | -
Acetyl-CoA carboxylase | Acetyl-CoA + ATP + Bicarbonate => ADP + H+ + Malonyl-CoA + Phosphate | cytosol | 6.4.1.2 | WP_011246911.1 and WP_011247311.1 and WP_011247312.1 and WP_011247563.1 and WP_011247564.1 | -
Malonyl-CoA-ACP transacylase | Acyl carrier protein + Malonyl-CoA <=> CoA + Malonyl-[acyl-carrier protein] | cytosol | 2.3.1.86 | - | -
Malonyl-ACP decarboxylase | H+ + Malonyl-[acyl-carrier protein] => Acetyl-ACP + CO2 | cytosol | 4.1.1.87 | WP_011247389.1 | -
Acetyl-CoA ACP transacylase | Acyl carrier protein + Acetyl-CoA <=> Acetyl-ACP + CoA | cytosol | 2.3.1.86 | - | -
3-hydroxyacyl-CoA dehydrogenase (3-oxododecanoyl-CoA) | 3-Oxododecanoyl-CoA + H+ + NADH <=> (S)-3-Hydroxydodecanoyl-CoA + NAD+ | cytosol | 1.1.1.35 | WP_011247832.1 or WP_011248724.1 | -
3-hydroxyacyl-CoA dehydrogenase (3-oxododecanoyl-CoA) | (S)-3-Hydroxydodecanoyl-CoA + NAD+ => 3-Oxododecanoyl-CoA + H+ + NADH | cytosol | 1.1.1.35 | WP_011248371.1 | -
3-hydroxyacyl-CoA dehydrogenase (3-oxooctadecanoyl-CoA), peroxisomal | 3-Oxooctadecanoyl-CoA + H+ + NADH <=> (S)-3-Hydroxyoctadecanoyl-CoA + NAD+ | cytosol | 1.1.1.35 | WP_011248724.1 | -
3-hydroxyacyl-CoA dehydrogenase (3-oxooctadecanoyl-CoA) | (S)-3-Hydroxyoctadecanoyl-CoA + NAD+ => 3-Oxooctadecanoyl-CoA + H+ + NADH | cytosol | 1.1.1.35 | WP_011248371.1 | -

Genes: WP_011245206.1, WP_011248455.1, WP_050749003.1, WP_035202723.1, WP_011246911.1, WP_011247311.1, WP_011247312.1, WP_011247563.1, WP_011247564.1, WP_011248371.1, WP_011246353.1, WP_011247514.1, WP_011248724.1, WP_011247832.1, WP_011247389.1

Subsystem: Membrane Lipid Metabolism